trehalose degradation I (low osmolarity) in an organism or community that the file does not name
Subsystem of GCA_014131695.1 (dienerlab/2026_strain_course), a genome-scale metabolic model of an organism or community that the file does not name. It holds 39 reactions and 4 genes.

1. ATP:D-fructose 6-phosphotransferase (rxn00547_c0), EC 2.7.1.4
   ATP + D-Fructose -> H+ + ADP + D-fructose-6-phosphate  (cytosol)
   KEGG R00760; MetaNetX MNXR106668

2. alpha,alpha-Trehalose-6-phosphate phosphoglucohydrolase (rxn00606_c0), EC 3.2.1.93
   H2O + Trehalose 6-phosphate -> D-Glucose + D-glucose-6-phosphate  (cytosol)
   Genes: CP036346_1_2219 or CP036346_1_2585 or CP036346_1_2895 or CP036346_1_684
   KEGG R00837, R06113; MetaNetX MNXR104925

3. ATP:D-glucose 6-phosphotransferase (rxn00216_c0), EC 2.7.1.1, 2.7.1.2
   D-Glucose + ATP -> H+ + ADP + D-glucose-6-phosphate  (cytosol)
   KEGG R00299; MetaNetX MNXR100612

4. ITP:D-glucose 6-phosphotransferase (rxn00518_c0), EC 2.7.1.1, 2.7.1.2
   D-Glucose + ITP -> H+ + D-glucose-6-phosphate + IDP  (cytosol)
   KEGG R00725; MetaNetX MNXR105324

5. dATP:D-glucose 6-phosphotransferase (rxn00841_c0), EC 2.7.1.1, 2.7.1.2
   D-Glucose + dATP -> H+ + D-glucose-6-phosphate + dADP  (cytosol)
   KEGG R01139; MetaNetX MNXR105325

6. ITP:D-fructose 6-phosphotransferase (rxn00635_c0), EC 2.7.1.1, 2.7.1.2
   ITP + D-Fructose -> H+ + IDP + D-fructose-6-phosphate  (cytosol)
   KEGG R00876; MetaNetX MNXR106729

7. dATP:D-fructose 6-phosphotransferase (rxn00842_c0), EC 2.7.1.1, 2.7.1.2
   D-Fructose + dATP -> H+ + D-fructose-6-phosphate + dADP  (cytosol)
   KEGG R01140; MetaNetX MNXR106836

8. ATP:D-mannose 6-phosphotransferase (rxn00975_c0), EC 2.7.1.1, 2.7.1.2
   ATP + D-Mannose -> H+ + ADP + D-mannose-6-phosphate  (cytosol)
   KEGG R01326; MetaNetX MNXR95795

9. ITP:D-mannose 6-phosphotransferase (rxn00976_c0), EC 2.7.1.1, 2.7.1.2
   ITP + D-Mannose -> H+ + IDP + D-mannose-6-phosphate  (cytosol)
   KEGG R01327; MetaNetX MNXR105328

10. dATP:D-mannose 6-phosphotransferase (rxn00978_c0), EC 2.7.1.1, 2.7.1.2
   dATP + D-Mannose -> H+ + D-mannose-6-phosphate + dADP  (cytosol)
   KEGG R01330; MetaNetX MNXR105329

11. ATP:D-glucosamine 6-phosphotransferase (rxn01439_c0), EC 2.7.1.1, 2.7.1.2
   ATP + GLUM -> H+ + ADP + D-Glucosamine phosphate  (cytosol)
   KEGG R01961; MetaNetX MNXR100613

12. ITP:D-glucosamine 6-phosphotransferase (rxn01442_c0), EC 2.7.1.1, 2.7.1.2
   ITP + GLUM -> H+ + IDP + D-Glucosamine phosphate  (cytosol)
   KEGG R01964; MetaNetX MNXR105330

13. dATP:D-glucosamine 6-phosphotransferase (rxn01443_c0), EC 2.7.1.1, 2.7.1.2
   dATP + GLUM -> H+ + D-Glucosamine phosphate + dADP  (cytosol)
   KEGG R01965; MetaNetX MNXR105331

14. ATP:D-hexose 6-phosphotransferase (rxn02042_c0), EC 2.7.1.1, 2.7.1.2
   ATP + D-Hexose -> ADP + D-Hexose 6-phosphate  (cytosol)
   KEGG R02848; MetaNetX MNXR107773

15. ITP:D-hexose 6-phosphotransferase (rxn02043_c0), EC 2.7.1.1, 2.7.1.2
   ITP + D-Hexose -> IDP + D-Hexose 6-phosphate  (cytosol)
   KEGG R02849; MetaNetX MNXR107774

16. dATP:D-hexose 6-phosphotransferase (rxn02044_c0), EC 2.7.1.1, 2.7.1.2
   dATP + D-Hexose -> dADP + D-Hexose 6-phosphate  (cytosol)
   KEGG R02850; MetaNetX MNXR107775

17. ATP:D-hexose 6-phosphotransferase (rxn02057_c0), EC 2.7.1.1, 2.7.1.2
   ATP + Sorbitol -> H+ + ADP + Sorbitol 6-phosphate  (cytosol)
   KEGG R02865; MetaNetX MNXR107786

18. ITP:D-hexose 6-phosphotransferase (rxn02059_c0), EC 2.7.1.1, 2.7.1.2
   ITP + Sorbitol -> H+ + IDP + Sorbitol 6-phosphate  (cytosol)
   KEGG R02867; MetaNetX MNXR107788

19. dATP:D-hexose 6-phosphotransferase (rxn02060_c0), EC 2.7.1.1, 2.7.1.2
   dATP + Sorbitol -> H+ + dADP + Sorbitol 6-phosphate  (cytosol)
   KEGG R02868; MetaNetX MNXR107789

20. ITP:D-glucose 6-phosphotransferase (rxn15058_c0), EC 2.7.1.1, 2.7.1.2
   ITP + ALPHA-D-GLUCOSE -> H+ + IDP + 6-O-phosphonato-alpha-D-glucopyranose  (cytosol)

21. R06113 (rxn15074_c0), EC 3.2.1.93
   H2O + Trehalose 6-phosphate -> beta-D-Glucose + beta-D-Glucose 6-phosphate  (cytosol)
   Genes: CP036346_1_2219 or CP036346_1_2585 or CP036346_1_2895 or CP036346_1_684

22. ATP:beta-D-glucose 6-phosphotransferase (rxn01169_c0), EC 2.7.1.1, 2.7.1.2
   beta-D-Glucose + ATP -> H+ + ADP + beta-D-Glucose 6-phosphate  (cytosol)
   KEGG R01600; MetaNetX MNXR107081

23. ITP:D-glucose 6-phosphotransferase (rxn15059_c0), EC 2.7.1.1, 2.7.1.2
   beta-D-Glucose + ITP -> H+ + IDP + beta-D-Glucose 6-phosphate  (cytosol)

24. dATP:D-glucose 6-phosphotransferase (rxn15149_c0), EC 2.7.1.1, 2.7.1.2
   beta-D-Glucose + dATP -> H+ + dADP + beta-D-Glucose 6-phosphate  (cytosol)

25. ATP:D-fructose 6-phosphotransferase (rxn15081_c0), EC 2.7.1.4
   ATP + D-Fructose -> H+ + ADP + 6-O-phosphonato-beta-D-fructofuranose  (cytosol)

26. ITP:D-fructose 6-phosphotransferase (rxn15084_c0), EC 2.7.1.1, 2.7.1.2
   ITP + D-Fructose -> H+ + IDP + 6-O-phosphonato-beta-D-fructofuranose  (cytosol)

27. dATP:D-glucose 6-phosphotransferase (rxn15148_c0), EC 2.7.1.1, 2.7.1.2
   dATP + ALPHA-D-GLUCOSE -> H+ + dADP + 6-O-phosphonato-alpha-D-glucopyranose  (cytosol)

28. dATP:D-fructose 6-phosphotransferase (rxn15150_c0), EC 2.7.1.1, 2.7.1.2
   D-Fructose + dATP -> H+ + dADP + 6-O-phosphonato-beta-D-fructofuranose  (cytosol)

29. ATP:D-mannose 6-phosphotransferase (rxn15173_c0), EC 2.7.1.1, 2.7.1.2
   ATP + ALPHA-D-MANNOSE -> H+ + ADP + D-mannose-6-phosphate  (cytosol)

30. ATP:D-mannose 6-phosphotransferase (rxn15174_c0), EC 2.7.1.1, 2.7.1.2
   ATP + beta-D-Mannose -> H+ + ADP + D-mannose-6-phosphate  (cytosol)

31. ITP:D-mannose 6-phosphotransferase (rxn15175_c0), EC 2.7.1.1, 2.7.1.2
   ITP + ALPHA-D-MANNOSE -> H+ + IDP + D-mannose-6-phosphate  (cytosol)

32. ITP:D-mannose 6-phosphotransferase (rxn15176_c0), EC 2.7.1.1, 2.7.1.2
   ITP + beta-D-Mannose -> H+ + IDP + D-mannose-6-phosphate  (cytosol)

33. dATP:D-mannose 6-phosphotransferase (rxn15180_c0), EC 2.7.1.1, 2.7.1.2
   dATP + ALPHA-D-MANNOSE -> H+ + D-mannose-6-phosphate + dADP  (cytosol)

34. dATP:D-mannose 6-phosphotransferase (rxn15181_c0), EC 2.7.1.1, 2.7.1.2
   dATP + beta-D-Mannose -> H+ + D-mannose-6-phosphate + dADP  (cytosol)

35. ATP:alpha-D-glucose 6-phosphotransferase (rxn15249_c0), EC 2.7.1.1, 2.7.1.2
   ATP + ALPHA-D-GLUCOSE -> H+ + ADP + 6-O-phosphonato-alpha-D-glucopyranose  (cytosol)

36. ATP:D-glucosamine 6-phosphotransferase (rxn15284_c0), EC 2.7.1.1, 2.7.1.2
   ATP + beta-D-Glucosamine -> H+ + ADP + D-Glucosamine phosphate  (cytosol)

37. ITP:D-glucosamine 6-phosphotransferase (rxn15287_c0), EC 2.7.1.1, 2.7.1.2
   ITP + beta-D-Glucosamine -> H+ + IDP + D-Glucosamine phosphate  (cytosol)

38. dATP:D-glucosamine 6-phosphotransferase (rxn15288_c0), EC 2.7.1.1, 2.7.1.2
   dATP + beta-D-Glucosamine -> H+ + D-Glucosamine phosphate + dADP  (cytosol)

39. ATP:D-fructose 6-phosphotransferase (rxn15435_c0), EC 2.7.1.4
   ATP + FRUCTOSE -> H+ + ADP + 6-O-phosphonato-beta-D-fructofuranose  (cytosol)